Pyruvate metabolism in Achromobacter xylosoxidans
Subsystem of Achromobacter xylosoxidans GCF_001707485.1 (cristalzucsd/Achromobacter_xylosoxidans), a genome-scale metabolic model of Achromobacter xylosoxidans. It holds 10 reactions and 14 genes.
The model file names no subsystems; reactions are grouped by the subsystem or pathway that their identifiers have in BiGG, VMH, KEGG or MetaCyc, so a group may be only a fragment of its pathway.

reaction | equation | compartment | EC | gene rule | PMID
Acetyl-CoA synthetase | Acetate + ATP + CoA => Acetyl-CoA + Diphosphate + AMP | cytoplasm | 6.2.1.1 | G_WP_049072210__46__1 [WP_049072210.1] or G_WP_049072238__46__1 [WP_049072238.1] or G_WP_068950471__46__1 [WP_068950471.1] or G_WP_068952181__46__1 [WP_068952181.1] | -
Acetaldehyde dehydrogenase (acetylating) | NAD+ + CoA + Acetaldehyde <=> H+ + Acetyl-CoA + NADH | cytoplasm | 1.2.1.10 | G_WP_068950229__46__1 [WP_068950229.1] | -
Pyruvate synthase | 2 Flavodoxin semi oxidized + Pyruvate + CoA <=> 2 Flavodoxin reduced + H+ + Acetyl-CoA + CO2 | cytoplasm | - | - | -
Phosphotransacetylase | Acetyl-CoA + Phosphate <=> Acetyl phosphate + CoA | cytoplasm | 2.3.1.8 | G_WP_049072257__46__1 [WP_049072257.1] or G_WP_054415356__46__1 [WP_054415356.1] or G_WP_068952076__46__1 [WP_068952076.1] or G_WP_049072257__46__1 [WP_049072257.1] or G_WP_054415356__46__1 [WP_054415356.1] or G_WP_068952076__46__1 [WP_068952076.1] | -
Acetate kinase | Acetate + ATP <=> Acetyl phosphate + ADP | cytoplasm | 2.7.2.15, 2.7.2.1 | G_WP_068952082__46__1 [WP_068952082.1] or G_WP_068952082__46__1 [WP_068952082.1] | -
Alcohol dehydrogenase (ethanol) | NAD+ + Ethanol <=> H+ + NADH + Acetaldehyde | cytoplasm | 1.1.1.71, 1.1.1.1 | G_WP_068950229__46__1 [WP_068950229.1] or G_WP_049075429__46__1 [WP_049075429.1] or G_WP_049073561__46__1 [WP_049073561.1] | -
D-lactate dehydrogenase | NAD+ + D-Lactate <=> H+ + Pyruvate + NADH | cytoplasm | 1.1.1.28 | G_WP_068953221__46__1 [WP_068953221.1] | -
Pyruvate formate lyase | Pyruvate + CoA => Acetyl-CoA + Formate | cytoplasm | 2.3.1.54 | - | -
Formate-hydrogen lyase | H+ + Formate => Hydrogen + CO2 | cytoplasm | - | G_WP_049072044__46__1 [WP_049072044.1] | - Closed in the default model.
Oxaloacetate decarboxylase | H+ + Oxaloacetate => Pyruvate + CO2 | cytoplasm | 4.1.1.3, 1.1.1.38, 1.1.1.40 | G_WP_068950420__46__1 [WP_068950420.1] | -